abamodel (karthik1290/Metrec): NO2 transport
Organism: Acinetobacter baumannii AYE
1 reaction.

Boundary reactions, cytoplasm or cytosol, leaves the system: Nitrite.